Exchange and demand reactions in Tistrella mobilis KA081020-065
Subsystem of KBase model GCF_000264455.2, a genome-scale metabolic model of Tistrella mobilis KA081020-065. It holds 116 reactions.

Boundary reactions, extracellular space, leaves the system: Gly-Gln; Amylotriose; BET; Gly-Cys; L-Aspartate; Cytosine; D-Mannitol; Ubiquinone-8; L-methionine R-oxide; Sulfoacetate; hexanesulfonate; Gly-Met; Taurine; Cyanate; Spermidine; Maltohexaose; L-Cysteate; gly-asp-L; Vitamin B12; N-Acetyl-D-glucosamine; Fumarate; Gly-Phe; Ornithine; Thyminose; Glycerol-3-phosphate; Isethionate; Thiamin; D-Methionine; Sorbitol; Hg2+; Sucrose; Maltose; Nitrite; MOPS; Ala-His; Uracil; Ursin; Cys-Gly; H2S2O3; L-Malate; L-Glutamine; Ala-Gln; L-Valine; Cd2+; Cbl; L-alanylglycine; Ala-Leu; BIOT; L-Methionine S-oxide; L-Glutamate; GLUM; L-Histidine; L-Arabinose; Pb; L-Methionine; Allantoin; Arsenate; CO2; Succinate; Vitamin B12r; Gly-Tyr; L-Arginine; ala-L-asp-L; Gly-Leu; methanesulfonate; ala-L-glu-L; L-Lysine; Nitrate; Ferrichrome; gly-glu-L; met-L-ala-L; ocdca; Palmitate; L-Leucine; Ubiquinol-8; 4-Hydroxy-benzylalcohol; D-Ribose; Arsenite; gly-pro-L; Myristic acid; Putrescine; TRHL; L-Proline; ethanesulfonate; Salicin; L-Isoleucine; Dulcose; D-Mannose; L-Lactate; HYXN; butanesulfonate; Choline; ala-L-Thr-L; Fe(III)dicitrate; gly-asn-L; Citrate; D-Fructose.

Boundary reactions, extracellular space, both ways: Ca2+; O2; H+; Sulfate; Mn2+; Cl-; fe3; K+; Co2+; Phosphate; Cu2+; Zn2+; Mg; D-Glucose; NH3; Na+; H2O.

Boundary reactions, cytosol, leaves the system: Biomass; S-Adenosyl-4-methylthio-2-oxobutanoate.